One subsystem of Gut microbiome atlas model msp_0186, a genome-scale metabolic model of [Clostridium] sp. CAG:299 (metagenomic species pangenome msp_0186): 11 reactions.
The model file names no subsystems; reactions are grouped by the subsystem or pathway that their identifiers have in BiGG, VMH, KEGG or MetaCyc, so a group may be only a fragment of its pathway.

- CoA + Acetoacetyl-CoA -> 2 Acetyl-CoA in the cytosol. Acetyl-CoA:acetyl-CoA C-acetyltransferase (EC 2.3.1.16, 2.3.1.9), no gene assigned.
- FADH2 + (2E)-Hexadecenoyl-CoA -> FAD + Palmitoyl-CoA in the cytosol. Palmitoyl-CoA:oxygen 2-oxidoreductase (EC 1.3.3.6, 1.3.99.3, 1.3.99.13, 1.3.99.-), no gene assigned.
- (S)-3-Hydroxybutyryl-CoA <-> H2O + Crotonyl-CoA in the cytosol. (S)-3-Hydroxybutanoyl-CoA hydro-lyase (EC 4.2.1.17), no gene assigned.
- Crotonyl-CoA + FADH2 -> FAD + Butyryl-CoA in the cytosol. Butanoyl-CoA:oxygen 2-oxidoreductase (EC 1.3.3.6, 1.3.99.2, 1.3.99.3, 1.3.99.-), no gene assigned.
- FADH2 + (2E)-Octenoyl-CoA -> FAD + Octanoyl-CoA in the cytosol. Octanoyl-CoA:oxygen 2-oxidoreductase (EC 1.3.3.6, 1.3.99.3, 1.3.99.13, 1.3.99.-), no gene assigned.
- FADH2 + (2E)-Dodecenoyl-CoA -> FAD + Lauroyl-CoA in the cytosol. Lauroyl-CoA:(acceptor) 2,3-oxidoreductase (EC 1.3.3.6, 1.3.99.3, 1.3.99.13, 1.3.99.-), no gene assigned.
- FADH2 + (2E)-Tetradecenoyl-CoA -> FAD + Myristoyl-CoA in the cytosol. Tetradecanoyl-CoA:(acceptor) 2,3-oxidoreductase (EC 1.3.3.6, 1.3.99.3, 1.3.99.13, 1.3.99.-), no gene assigned.
- FADH2 + (2E)-Hexenoyl-CoA -> FAD + Hexanoyl-CoA in the cytosol. Hexanoyl-CoA:(acceptor) 2,3-oxidoreductase (EC 1.3.3.6, 1.3.99.2, 1.3.99.3, 1.3.99.13, 1.3.99.-), no gene assigned.
- FADH2 + (2E)-Decenoyl-CoA -> FAD + Decanoyl-CoA in the cytosol. Decanoyl-CoA:(acceptor) 2,3-oxidoreductase (EC 1.3.3.6, 1.3.99.3, 1.3.99.13, 1.3.99.-), no gene assigned.
- NADH + H+ + RCHO -> NAD + 1-Alcohol in the cytosol. primary_alcohol:NAD+ oxidoreductase (EC 1.1.1.1, 1.1.1.71), no gene assigned.
- NAD + Reduced rubredoxin <-> NADH + H+ + Oxidized rubredoxin in the cytosol. Rubredoxin:NAD+ oxidoreductase (EC 1.18.1.1, 1.18.1.4), no gene assigned.

Subsystem: Fatty Acid Degradation